One subsystem of Generic genome-scale metabolic model of Homo sapiens (QuantitativeBiology/ai-hackathon-humangem), a genome-scale metabolic model of Homo sapiens: 75 reactions and 26 genes.

1. fatty acyl-CoA desaturase (N-C18:2CoA -> N-C18:3CoA), EC 1.14.19.1
   H+ + linolenoyl-CoA + NADH + O2 => (6Z,9Z,12Z,15Z)-octadecatetraenoyl-CoA + 2 H2O + NAD+  (cytosol)
   Genes: FADS2
   MetaNetX MNXR97241

2. fatty-acyl-CoA elongation (N-C20:4CoA), EC 2.3.1.86
   (6Z,9Z,12Z,15Z)-octadecatetraenoyl-CoA + 5 H+ + malonyl-CoA + 4 NADPH + O2 => (8Z,11Z,14Z,17Z)-eicosatetraenoyl-CoA + CO2 + CoA + 3 H2O + 4 NADP+  (cytosol)
   Genes: ELOVL5 or ELOVL4 or ELOVL6 or ELOVL2
   Evidence: PMID 11138005, 15189125
   MetaNetX MNXR99220

3. fatty acyl-CoA desaturase (N-C20:4CoA -> N-C20:5CoA), EC 1.14.19.1
   (8Z,11Z,14Z,17Z)-eicosatetraenoyl-CoA + H+ + NADH + O2 => (5Z,8Z,11Z,14Z,17Z)-eicosapentaenoyl-CoA + 2 H2O + NAD+  (cytosol)
   Genes: FADS1
   MetaNetX MNXR97251

4. fatty-acyl-CoA elongation (N-C20:5CoA), EC 2.3.1.86
   (5Z,8Z,11Z,14Z,17Z)-eicosapentaenoyl-CoA + 5 H+ + malonyl-CoA + 4 NADPH + O2 => (7Z,10Z,13Z,16Z,19Z)-docosapentaenoyl-CoA + CO2 + CoA + 3 H2O + 4 NADP+  (cytosol)
   Genes: ELOVL5 or ELOVL4 or ELOVL6 or ELOVL2
   Evidence: PMID 11138005, 15189125
   MetaNetX MNXR99224

5. fatty acyl-CoA desaturase (N-C18:2CoA -> N-C18:3CoA), EC 1.14.19.3
   H+ + linoleoyl-CoA + NADH + O2 => gamma-linolenoyl-CoA + 2 H2O + NAD+  (cytosol)
   Genes: FADS2 or FADS1
   MetaNetX MNXR190902

6. fatty-acyl-CoA elongation (N-C18:3CoA), EC 2.3.1.86
   gamma-linolenoyl-CoA + 5 H+ + malonyl-CoA + 4 NADPH + O2 => CO2 + CoA + dihomo-gamma-linolenoyl-CoA + 3 H2O + 4 NADP+  (cytosol)
   Genes: ELOVL5 or ELOVL4 or ELOVL6 or ELOVL2
   Evidence: PMID 11138005, 15189125
   MetaNetX MNXR99218

7. fatty acyl-CoA desaturase (N-C20:3CoA -> N-C20:4CoA), EC 1.14.19.1
   dihomo-gamma-linolenoyl-CoA + H+ + NADH + O2 => arachidonoyl-CoA + 2 H2O + NAD+  (cytosol)
   Genes: FADS1
   MetaNetX MNXR97250

8. fatty-acyl-CoA elongation (N-C20:4CoA), EC 2.3.1.86
   arachidonoyl-CoA + 5 H+ + malonyl-CoA + 4 NADPH + O2 => (7Z,10Z,13Z,16Z)-docosatetraenoyl-CoA + CO2 + CoA + 3 H2O + 4 NADP+  (cytosol)
   Genes: ELOVL5 or ELOVL4 or ELOVL6 or ELOVL2
   Evidence: PMID 11138005, 15189125
   MetaNetX MNXR99222

9. fatty acyl-CoA desaturase (N-C22:4CoA -> N-C22:5CoA), EC 1.14.19.1
   (7Z,10Z,13Z,16Z)-docosatetraenoyl-CoA + H+ + NADH + O2 => (4Z,7Z,10Z,13Z,16Z)-docosapentaenoyl-CoA + 2 H2O + NAD+  (peroxisome)
   MetaNetX MNXR97252

10. fatty acyl-CoA desaturase (N-C22:5CoA -> N-C22:6CoA), EC 1.14.19.1
   (7Z,10Z,13Z,16Z,19Z)-docosapentaenoyl-CoA + H+ + NADH + O2 => (4Z,7Z,10Z,13Z,16Z,19Z)-docosahexaenoyl-CoA + 2 H2O + NAD+  (peroxisome)
   MetaNetX MNXR97253

11. palmitoyl-CoA hydrolase, EC 3.1.2.2, 3.1.2.22
   H2O + palmitoyl-CoA => CoA + H+ + palmitate  (peroxisome)
   Genes: ACOT7 or ACOT2 or PPT1 or BAAT or ACOT4 or ACOT1 or ACOT6 or PPT2 or EGFL8
   Evidence: PMID 10092594, 6151837
   Rhea 16645; KEGG R01274; MetaNetX MNXR190986

12. fatty acyl-CoA synthase (N-C8:0CoA), lumped reaction, EC 2.3.1.86
   acetyl-CoA + 9 H+ + 3 malonyl-CoA + 6 NADPH => 3 CO2 + 3 CoA + 3 H2O + 6 NADP+ + octanoyl-CoA  (cytosol)
   Genes: FASN
   Evidence: PMID 11756679, 15507492, 2669958
   MetaNetX MNXR191067

13. fatty acyl-CoA synthase (N-C10:0CoA), EC 2.3.1.86
   3 H+ + malonyl-CoA + 2 NADPH + octanoyl-CoA => CO2 + CoA + decanoyl-CoA + H2O + 2 NADP+  (cytosol)
   Evidence: PMID 11756679, 15507492, 2669958
   MetaNetX MNXR191047

14. fatty-acyl-CoA synthase (N-C12:0CoA), EC 2.3.1.86
   decanoyl-CoA + 3 H+ + malonyl-CoA + 2 NADPH => CO2 + CoA + H2O + lauroyl-CoA + 2 NADP+  (cytosol)
   Evidence: PMID 11756679, 15507492
   MetaNetX MNXR191051

15. fatty-acyl-CoA synthase (N-C14:0CoA), EC 2.3.1.86
   3 H+ + lauroyl-CoA + malonyl-CoA + 2 NADPH => CO2 + CoA + H2O + myristoyl-CoA + 2 NADP+  (cytosol)
   Evidence: PMID 11756679, 15507492, 2669958
   MetaNetX MNXR191055

16. fatty-acyl-CoA synthase (N-C16:0CoA), EC 2.3.1.86
   3 H+ + malonyl-CoA + myristoyl-CoA + 2 NADPH => CO2 + CoA + H2O + 2 NADP+ + palmitoyl-CoA  (cytosol)
   Evidence: PMID 11756679, 15507492, 2669958
   MetaNetX MNXR191059

17. palmitoyl-CoA desaturase (N-C16:0CoA -> N-C16:1CoA), EC 1.14.19.1
   H+ + NADH + O2 + palmitoyl-CoA => 2 H2O + NAD+ + palmitoleoyl-CoA  (cytosol)
   Genes: SCD
   Evidence: PMID 14967823
   MetaNetX MNXR97239

18. acetyl-CoA C-acyltransferase (malonyl-CoA), EC 2.3.1.16
   H+ + malonyl-CoA + palmitoleoyl-CoA => CO2 + CoA + 3-oxo-cis-9-octadecenoyl-CoA  (cytosol)
   Genes: ELOVL5 or ELOVL4 or ELOVL6 or ELOVL2
   Evidence: PMID 10970790
   MetaNetX MNXR103846

19. acetyl-CoA C-acyltransferase (3-oxo-cis-9-octadecenoyl-CoA), EC 2.3.1.16
   H+ + NADPH + 3-oxo-cis-9-octadecenoyl-CoA <=> NADP+ + 3(S)-hydroxy-cis-9-octadecenoyl-CoA  (cytosol)
   Evidence: PMID 10970790
   MetaNetX MNXR103847

20. enoyl-CoA hydratase (3(S)-hydroxy-cis-9-octadecenoyl-CoA), EC 4.2.1.17
   3(S)-hydroxy-cis-9-octadecenoyl-CoA <=> H2O + trans,cis-2,9-octadecadienoyl-CoA  (cytosol)
   Evidence: PMID 10970790, 11567032, 2114179
   MetaNetX MNXR103848

21. alpha-methylacyl-CoA racemase (trans,cis-2,9-octadecadienoyl-CoA), EC 5.1.99.4
   H+ + NADPH + trans,cis-2,9-octadecadienoyl-CoA <=> NADP+ + oleoyl-CoA  (cytosol)
   Evidence: PMID 10970790
   MetaNetX MNXR103849

22. fatty acyl-CoA desaturase (N-C18:1CoA -> N-C18:2CoA), EC 1.14.19.3
   H+ + NADH + O2 + oleoyl-CoA => (6Z,9Z)-octadecadienoyl-CoA + 2 H2O + NAD+  (cytosol)
   Genes: FADS2

23. fatty-acyl-CoA synthase (N-C18:0CoA), EC 2.3.1.86
   3 H+ + malonyl-CoA + 2 NADPH + palmitoyl-CoA => CO2 + CoA + H2O + 2 NADP+ + stearoyl-CoA  (cytosol)
   Evidence: PMID 11756679, 15507492, 2669958
   MetaNetX MNXR191063

24. stearoyl-CoA desaturase (N-C18:0CoA -> N-C18:1CoA), EC 1.14.19.1
   H+ + NADH + O2 + stearoyl-CoA => 2 H2O + NAD+ + oleoyl-CoA  (cytosol)
   Genes: SCD
   Evidence: PMID 14967823
   MetaNetX MNXR97243

25. stearoyl-CoA desaturase (N-C18:0CoA -> N-C18:1CoA), EC 1.14.19.1
   H+ + NADH + O2 + stearoyl-CoA => 2 H2O + NAD+ + 11-octadecenoyl-CoA  (cytosol)
   Genes: SCD
   Evidence: PMID 14967823
   MetaNetX MNXR155733

26. fatty acyl-CoA desaturase (N-C18:1CoA -> N-C18:2CoA), EC 1.14.19.1
   H+ + NADH + O2 + 11-octadecenoyl-CoA => (6Z,9Z)-octadecadienoyl-CoA + 2 H2O + NAD+  (cytosol)
   Genes: FADS2

27. stearoyl-CoA desaturase (N-C18:0CoA -> N-C18:1CoA), EC 1.14.19.1
   H+ + NADH + O2 + stearoyl-CoA => (2E)-octadecenoyl-CoA + 2 H2O + NAD+  (cytosol)
   Genes: SCD
   Evidence: PMID 14967823
   MetaNetX MNXR97245

28. fatty acyl-CoA desaturase (N-C18:1CoA -> N-C18:2CoA), EC 1.14.19.3
   (2E)-octadecenoyl-CoA + H+ + NADH + O2 => (6Z,9Z)-octadecadienoyl-CoA + 2 H2O + NAD+  (cytosol)
   Genes: FADS2

29. Desaturation of Myristic Acid to 9-Tetradecenoic Acid, EC 1.14.19.1
   H+ + myristoyl-CoA + NADH + O2 => 2 H2O + NAD+ + tetradecenoyl-CoA (N-C14:1)  (cytosol)
   Genes: FADS2

30. B-Ketoacyl Synthetase (Palmitate, N-C16:0), EC 2.3.1.85
   acetyl-CoA + 20 H+ + 7 malonyl-CoA + 14 NADPH => 7 CO2 + 8 CoA + 6 H2O + 14 NADP+ + palmitate  (cytosol)
   Evidence: PMID 11756679, 15507492, 2669958
   MetaNetX MNXR189688

31. Fas180, EC 2.7.1.91
   3 H+ + malonyl-CoA + 2 NADPH + palmitate => CO2 + CoA + H2O + 2 NADP+ + stearate  (cytosol)
   Evidence: PMID 22041191
   MetaNetX MNXR191061

32. dodecanoyl-[acyl-carrier-protein] hydrolase, EC 3.1.2.14, 3.1.2.21
   dodecanoyl-[ACP] + H2O => [ACP] + H+ + lauric acid  (cytosol)
   Genes: OLAH or FASN
   Rhea 30119; KEGG R04014

33. acetyl-CoA:[acyl-carrier-protein] S-acetyltransferase, EC 2.3.1.85
   [ACP] + acetyl-CoA => acetyl-[ACP] + CoA  (cytosol)
   Genes: FASN
   Evidence: PMID 11750882, 4452359, 6137188, 7567999, 7834997, 8962082
   Rhea 41788; KEGG R01624; MetaNetX MNXR152849

34. Malonyl-CoA:[acyl-carrier-protein] S-malonyltransferase, EC 2.3.1.85, 2.3.1.39
   [ACP] + malonyl-CoA => CoA + malonyl-[ACP]  (cytosol)
   Genes: MCAT or FASN
   Evidence: PMID 11750882, 12882974, 4452359, 6137188, 7567999, 7834997, 8962082
   Rhea 41792; KEGG R01626; MetaNetX MNXR145557

35. 3-Oxoacyl-Acp Synthase, Mitochondrial Polyunsaturated Fatty Acid Biosynthesis, EC 2.3.1.85
   H+ + hexadecanoyl-[ACP] + malonyl-[ACP] => [ACP] + CO2 + 3-Oxostearoyl-ACP  (cytosol)
   Genes: OXSM
   Evidence: PMID 11750882, 4452359, 6137188, 7567999, 7834997, 8962082

36. Fatty Acid Synthase Polyunsaturated Fatty Acid Biosynthesis, EC 2.3.1.85
   H+ + NADPH + 3-Oxostearoyl-ACP => NADP+ + 3-Hydroxystearoyl-ACP  (cytosol)
   Genes: FASN
   Evidence: PMID 11750882, 4452359, 6137188, 7567999, 7834997, 8962082

37. Fatty Acid Synthase Polyunsaturated Fatty Acid Biosynthesis, EC 2.3.1.85
   3-Hydroxystearoyl-ACP => H2O + (2E)-Octadecenoyl-ACP  (cytosol)
   Genes: FASN
   Evidence: PMID 7567999

38. Fatty Acid Synthase Polyunsaturated Fatty Acid Biosynthesis, EC 2.3.1.85
   H+ + NADPH + (2E)-Octadecenoyl-ACP => NADP+ + Stearoyl-ACP  (cytosol)
   Genes: FASN
   Evidence: PMID 7567999

39. Oleoyl-Acp Hydrolase, EC 2.3.1.85
   H2O + Stearoyl-ACP => [ACP] + H+ + stearate  (cytosol)
   Genes: OLAH
   Evidence: PMID 7567999

40. tetradecanoyl-[acyl-carrier protein] hydrolase, EC 3.1.2.14, 2.3.1.85
   H2O + tetradecanoyl-[ACP] => [ACP] + H+ + myristic acid  (cytosol)
   Genes: OLAH or FASN
   Rhea 30123; KEGG R08159; MetaNetX MNXR150158

41. hexadecanoyl-[acyl-carrier protein] hydrolase, EC 3.1.2.14, 2.3.1.85
   H2O + hexadecanoyl-[ACP] => [ACP] + H+ + palmitate  (cytosol)
   Genes: OLAH or FASN
   Evidence: PMID 7567999
   Rhea 41932; KEGG R01706; MetaNetX MNXR147399, MNXR99097

42. oleoyl-[acyl-carrier-protein] hydrolase (tridecanoyl-[ACP]), EC 3.1.2.14, 2.3.1.85
   H2O + tridecanoyl-[ACP] => [ACP] + H+ + tridecylic acid  (cytosol)
   Genes: OLAH or FASN

43. oleoyl-[acyl-carrier-protein] hydrolase (pentadecanoyl-[ACP]), EC 3.1.2.14, 2.3.1.85
   H2O + pentadecanoyl-[ACP] => [ACP] + H+ + pentadecylic acid  (cytosol)
   Genes: OLAH or FASN

44. oleoyl-[acyl-carrier-protein] hydrolase (heptadecanoyl-[ACP]), EC 3.1.2.14, 2.3.1.85
   H2O + heptadecanoyl-[ACP] => [ACP] + H+ + margaric acid  (cytosol)
   Genes: OLAH or FASN

45. palmitoyl-CoA hydrolase, EC 3.1.2.2
   H2O + stearoyl-CoA <=> CoA + H+ + stearate  (mitochondria)
   Genes: ACOT7 or ACOT2 or THEM5
   Evidence: PMID 10092594, 10578051, 16103133, 16940157, 9153233
   Rhea 30139; KEGG R08174; MetaNetX MNXR190988

46. palmitoyl-CoA hydrolase, EC 3.1.2.2
   H2O + stearoyl-CoA <=> CoA + H+ + stearate  (peroxisome)
   Genes: ACOT8 or BAAT or ACOT4
   Evidence: PMID 10092594, 10578051, 16103133, 16940157, 9153233
   Rhea 30139; KEGG R08174; MetaNetX MNXR190988

47. lysyl oxidase like (eicosanoyl-CoA), EC 1.4.3.13
   eicosanoyl-CoA + H+ + malonyl-CoA => 3-oxodocosanoyl-CoA + CO2 + CoA  (extracellular)
   Genes: LOXL2
   Evidence: PMID 10479480
   Rhea 35328, 35327; MetaNetX MNXR188750

48. (2E)-docosenoyl-CoA reduction
   (2E)-docosenoyl-CoA + H+ + NADPH <=> docosanoyl-CoA + NADP+  (nucleus)
   Evidence: PMID 10479480
   Rhea 39194, 39191

49. HIRA interacting protein (docosanoyl-CoA)
   docosanoyl-CoA + H+ + malonyl-CoA => 3-oxotetracosanoyl-CoA + CO2 + CoA  (nucleus)
   Genes: HIRIP3
   Evidence: PMID 10479480
   Rhea 36508, 36507; MetaNetX MNXR146266

50. palmitoyl-CoA hydrolase, EC 3.1.2.2
   eicosanoyl-CoA + H2O <=> CoA + eicosanoate + H+  (mitochondria)
   Genes: ACOT7 or ACOT2
   Evidence: PMID 10092594, 10578051, 16103133, 16940157, 9153233
   Rhea 40150, 40147; KEGG R08175; MetaNetX MNXR188754

51. palmitoyl-CoA hydrolase, EC 3.1.2.2
   eicosanoyl-CoA + H2O <=> CoA + eicosanoate + H+  (peroxisome)
   Genes: ACOT8 or BAAT or ACOT4
   Evidence: PMID 10092594, 10578051, 16103133, 16940157, 9153233
   Rhea 40150, 40147; KEGG R08175; MetaNetX MNXR188754

52. palmitoyl-CoA hydrolase, EC 3.1.2.2
   docosanoyl-CoA + H2O <=> behenic acid + CoA + H+  (mitochondria)
   Genes: ACOT7 or ACOT2
   Evidence: PMID 10092594, 10578051, 16103133, 16940157, 9153233
   Rhea 40783; KEGG R08184; MetaNetX MNXR103463

53. palmitoyl-CoA hydrolase, EC 3.1.2.2
   docosanoyl-CoA + H2O <=> behenic acid + CoA + H+  (peroxisome)
   Genes: ACOT8 or BAAT or ACOT4
   Evidence: PMID 10092594, 10578051, 16103133, 16940157, 9153233
   Rhea 40783; KEGG R08184; MetaNetX MNXR103463

54. palmitoyl-CoA hydrolase, EC 3.1.2.2
   H2O + tetracosanoyl-CoA <=> CoA + H+ + lignocerate  (mitochondria)
   Genes: ACOT7 or ACOT2
   Evidence: PMID 10092594, 10578051, 16103133, 16940157, 9153233
   Rhea 40787; KEGG R08185; MetaNetX MNXR188756

55. palmitoyl-CoA hydrolase, EC 3.1.2.2
   H2O + tetracosanoyl-CoA <=> CoA + H+ + lignocerate  (peroxisome)
   Genes: ACOT8 or BAAT or ACOT4
   Evidence: PMID 10092594, 10578051, 16103133, 16940157, 9153233
   Rhea 40787; KEGG R08185; MetaNetX MNXR188756

56. very-long-chain 3-oxoacyl-CoA synthase (malonyl-CoA), EC 2.3.1.199
   H+ + malonyl-CoA + palmitoyl-CoA => 3-oxooctadecanoyl-CoA + CO2 + CoA  (endoplasmic reticulum)
   Genes: ELOVL5 or ELOVL1 or ELOVL6 or ELOVL2
   Evidence: PMID 10479480
   Rhea 35315; KEGG R07758; MetaNetX MNXR190458

57. ELOVL fatty acid elongase (3-oxooctadecanoyl-CoA), EC 2.7.4.9
   3-oxooctadecanoyl-CoA + H+ + NADPH <=> 3-hydroxyoctadecanoyl-CoA + NADP+  (endoplasmic reticulum)
   Genes: ELOVL1
   Evidence: PMID 10479480
   Rhea 35302, 35299; KEGG R07759; MetaNetX MNXR198511

58. HIRA interacting protein (3-hydroxyoctadecanoyl-CoA), EC 2.7.4.9
   3-hydroxyoctadecanoyl-CoA <=> (2E)-octadecenoyl-CoA + H2O  (nucleus)
   Genes: HIRIP3
   Evidence: PMID 10479480
   Rhea 35350, 35347; KEGG R07760; MetaNetX MNXR198513

59. anaphase promoting complex ((2E)-octadecenoyl-CoA), EC 2.7.4.6
   (2E)-octadecenoyl-CoA + H+ + NADPH <=> NADP+ + stearoyl-CoA  (nucleus)
   Genes: ANAPC11
   Evidence: PMID 10479480
   Rhea 35351; KEGG R07761; MetaNetX MNXR190960

60. acetyl-CoA C-acyltransferase (malonyl-CoA), EC 2.3.1.16
   H+ + malonyl-CoA + palmitoleoyl-CoA => CO2 + CoA + 3-oxo-cis-9-octadecenoyl-CoA  (endoplasmic reticulum)
   Genes: ELOVL5 or ELOVL1 or ELOVL6 or ELOVL2
   Evidence: PMID 10970790
   MetaNetX MNXR103846

61. ELOVL fatty acid elongase (3-oxo-cis-9-octadecenoyl-CoA), EC 4.2.1.17
   H+ + NADPH + 3-oxo-cis-9-octadecenoyl-CoA <=> NADP+ + 3(S)-hydroxy-cis-9-octadecenoyl-CoA  (endoplasmic reticulum)
   Genes: ELOVL1
   Evidence: PMID 10970790
   MetaNetX MNXR103847

62. ELOVL fatty acid elongase (3(S)-hydroxy-cis-9-octadecenoyl-CoA), EC 4.2.1.17
   3(S)-hydroxy-cis-9-octadecenoyl-CoA <=> H2O + trans,cis-2,9-octadecadienoyl-CoA  (endoplasmic reticulum)
   Genes: ELOVL1
   Evidence: PMID 10970790, 11567032, 2114179
   MetaNetX MNXR103848

63. ELOVL fatty acid elongase (trans,cis-2,9-octadecadienoyl-CoA), EC 2.3.1.199
   H+ + NADPH + trans,cis-2,9-octadecadienoyl-CoA <=> NADP+ + oleoyl-CoA  (endoplasmic reticulum)
   Genes: ELOVL1
   Evidence: PMID 10970790
   MetaNetX MNXR103849

64. ELOVL fatty acid elongase (malonyl-CoA), EC 2.3.1.199
   H+ + malonyl-CoA + oleoyl-CoA => 3-oxo-11-cis-eicosenoyl-CoA + CO2 + CoA  (endoplasmic reticulum)
   Genes: ELOVL5 or ELOVL1 or ELOVL6 or ELOVL2
   Evidence: PMID 10970790
   Rhea 36511; MetaNetX MNXR103830

65. ELOVL fatty acid elongase (3-oxo-11-cis-eicosenoyl-CoA), EC 2.3.1.199
   3-oxo-11-cis-eicosenoyl-CoA + H+ + NADPH <=> 3(S)-hydroxy-11-cis-eicosenoyl-CoA + NADP+  (endoplasmic reticulum)
   Genes: ELOVL1
   Evidence: PMID 10970790
   MetaNetX MNXR103833

66. ELOVL fatty acid elongase (3(S)-hydroxy-11-cis-eicosenoyl-CoA), EC 2.3.1.199
   3(S)-hydroxy-11-cis-eicosenoyl-CoA <=> H2O + trans,cis-2,11-eicosadienoyl-CoA  (endoplasmic reticulum)
   Genes: ELOVL1
   Evidence: PMID 10970790
   MetaNetX MNXR103834

67. ELOVL fatty acid elongase (trans,cis-2,11-eicosadienoyl-CoA), EC 2.3.1.199
   H+ + NADPH + trans,cis-2,11-eicosadienoyl-CoA <=> (11Z)-eicosenoyl-CoA + NADP+  (endoplasmic reticulum)
   Genes: ELOVL1
   Evidence: PMID 10970790
   MetaNetX MNXR103835

68. ELOVL fatty acid elongase ((11Z)-eicosenoyl-CoA), EC 2.3.1.199
   (11Z)-eicosenoyl-CoA + H+ + malonyl-CoA => 3-oxo-13cis-docosenoyl-CoA + CO2 + CoA  (endoplasmic reticulum)
   Genes: ELOVL5 or ELOVL1 or ELOVL6 or ELOVL2
   Evidence: PMID 10970790
   MetaNetX MNXR103831

69. ELOVL fatty acid elongase (3-oxo-13cis-docosenoyl-CoA), EC 2.3.1.199
   3-oxo-13cis-docosenoyl-CoA + H+ + NADPH <=> 3(S)-hydroxy-13-cis-docosenoyl-CoA + NADP+  (endoplasmic reticulum)
   Genes: ELOVL1
   Evidence: PMID 10970790
   MetaNetX MNXR103836

70. ELOVL fatty acid elongase (3(S)-hydroxy-13-cis-docosenoyl-CoA), EC 2.3.1.199
   3(S)-hydroxy-13-cis-docosenoyl-CoA <=> H2O + trans,cis-2,13-docosadienoyl-CoA  (endoplasmic reticulum)
   Genes: ELOVL1
   Evidence: PMID 10970790
   MetaNetX MNXR103837

71. ELOVL fatty acid elongase (trans,cis-2,13-docosadienoyl-CoA), EC 2.3.1.199
   H+ + NADPH + trans,cis-2,13-docosadienoyl-CoA <=> (13Z)-docosenoyl-CoA + NADP+  (endoplasmic reticulum)
   Genes: ELOVL1
   Evidence: PMID 10970790
   MetaNetX MNXR103838

72. ELOVL fatty acid elongase ((13Z)-docosenoyl-CoA), EC 2.3.1.199
   (13Z)-docosenoyl-CoA + H+ + malonyl-CoA => 3-oxo-cis-15-tetracosaenoyl-CoA + CO2 + CoA  (endoplasmic reticulum)
   Genes: ELOVL5 or ELOVL1 or ELOVL6 or ELOVL2
   Evidence: PMID 10970790
   MetaNetX MNXR103832

73. ELOVL fatty acid elongase (3-oxo-cis-15-tetracosaenoyl-CoA), EC 1.1.1.35
   3-oxo-cis-15-tetracosaenoyl-CoA + H+ + NADPH <=> 3(S)-hydroxy-cis-15-tetracosaenoyl-CoA + NADP+  (endoplasmic reticulum)
   Genes: ELOVL1
   Evidence: PMID 10970790
   MetaNetX MNXR103840

74. ELOVL fatty acid elongase (3(S)-hydroxy-cis-15-tetracosaenoyl-CoA), EC 1.1.1.35
   3(S)-hydroxy-cis-15-tetracosaenoyl-CoA <=> H2O + trans,cis-2,15-tetracosadienoyl-CoA  (endoplasmic reticulum)
   Genes: ELOVL1
   Evidence: PMID 10970790
   MetaNetX MNXR103841

75. ELOVL fatty acid elongase (trans,cis-2,15-tetracosadienoyl-CoA), EC 2.3.1.199
   H+ + NADPH + trans,cis-2,15-tetracosadienoyl-CoA <=> (15Z)-tetracosenoyl-CoA + NADP+  (endoplasmic reticulum)
   Genes: ELOVL1
   Evidence: PMID 10970790
   MetaNetX MNXR103842

Subsystem: Fatty acid biosynthesis